A KEGG organism pathway
Organism: Brucella abortus NCTC 10505 (Prokaryotes > Bacteria > Alphaproteobacteria > Brucella)
Genes are placed on KEGG's reference pathway by orthology. The organism may not use every step.

Reaction sequence 1
(1) L-Glutamate => N-Acetyl-L-glutamate. Acetyl-CoA + L-Glutamate <=> CoA + N-Acetyl-L-glutamate (R00259, EC 2.3.1.1). Catalysed by glutamate N-acetyltransferase / amino-acid N-acetyltransferase: argJ (DO78_1786).
(2) N-Acetyl-L-glutamate => N-Acetyl-L-glutamate 5-phosphate. ATP + N-Acetyl-L-glutamate <=> ADP + N-Acetyl-L-glutamate 5-phosphate (R02649, EC 2.7.2.8). Catalysed by acetylglutamate kinase: argB (DO78_2847).
(3) N-Acetyl-L-glutamate 5-phosphate => N-Acetyl-L-glutamate 5-semialdehyde. N-Acetyl-L-glutamate 5-semialdehyde + Orthophosphate + NADP+ <=> N-Acetyl-L-glutamate 5-phosphate + NADPH + H+ (R03443, EC 1.2.1.38). Catalysed by N-acetyl-gamma-glutamyl-phosphate reductase: argC (DO78_709).
(4) N-Acetyl-L-glutamate 5-semialdehyde => N-Acetylornithine. N-Acetylornithine + 2-Oxoglutarate <=> N-Acetyl-L-glutamate 5-semialdehyde + L-Glutamate (R02283, EC 2.6.1.11). Catalysed by acetylornithine/N-succinyldiaminopimelate aminotransferase: argD (DO78_257).
(5) N-Acetylornithine <=> L-Ornithine. N-Acetylornithine + L-Glutamate <=> L-Ornithine + N-Acetyl-L-glutamate (R02282, EC 2.3.1.35). Catalysed by glutamate N-acetyltransferase / amino-acid N-acetyltransferase: argJ.

Reaction sequence 2
(1) Carbamoyl phosphate + L-Ornithine => L-Citrulline. Carbamoyl phosphate + L-Ornithine <=> Orthophosphate + L-Citrulline (R01398, EC 2.1.3.3). Catalysed by ornithine carbamoyltransferase: argF (DO78_258).
(2) L-Citrulline + L-Aspartate => N-(L-Arginino)succinate. ATP + L-Citrulline + L-Aspartate <=> AMP + Diphosphate + N-(L-Arginino)succinate (R01954, EC 6.3.4.5). Catalysed by argininosuccinate synthase: argG (DO78_3).
(3) N-(L-Arginino)succinate => L-Arginine + Fumarate. N-(L-Arginino)succinate <=> Fumarate + L-Arginine (R01086, EC 4.3.2.1). Catalysed by argininosuccinate lyase: argH (DO78_1821).

Reaction sequence 3 (genes listed for only part of it)
(1) Ammonia => L-Glutamine. ATP + L-Glutamate + Ammonia <=> ADP + Orthophosphate + L-Glutamine (R00253, EC 6.3.1.2). Catalysed by glutamine synthetase: glnA (DO78_915), DO78_2567, DO78_2598.
(2) L-Glutamine => Carbamoyl phosphate. 2 ATP + L-Glutamine + HCO3- + H2O <=> 2 ADP + Orthophosphate + L-Glutamate + Carbamoyl phosphate (R00575, EC 6.3.5.5). Catalysed by carbamoyl-phosphate synthase large subunit: carB (DO78_1373); carbamoyl-phosphate synthase small subunit: carA (DO78_1369).
(3) Carbamoyl phosphate => L-Citrulline. Reaction R01398 (argF), as in step 1 of reaction sequence 2.
(4) L-Citrulline => N-(L-Arginino)succinate. Reaction R01954 (argG), as in step 2 of reaction sequence 2.
(5) N-(L-Arginino)succinate => L-Arginine. Reaction R01086 (argH), as in step 3 of reaction sequence 2.
(6) L-Arginine => CO2 + Ammonia. Reaction R13308. No gene is listed for this step.

Further reactions
* L-Arginine => L-Ornithine + Urea. L-Arginine + H2O <=> L-Ornithine + Urea (R00551, EC 3.5.3.1). Catalysed by arginase: rocF (DO78_2722).
* L-Glutamate <=> Ammonia. L-Glutamate + NAD+ + H2O <=> 2-Oxoglutarate + Ammonia + NADH + H+ (R00243, EC 1.4.1.2). Catalysed by glutamate dehydrogenase: DO78_1671.
* L-Glutamate <=> Ammonia. L-Glutamate + NADP+ + H2O <=> 2-Oxoglutarate + Ammonia + NADPH + H+ (R00248, EC 1.4.1.4). Catalysed by glutamate dehydrogenase (NADP+): gdhA (DO78_151).
* L-Glutamine => Ammonia. L-Glutamine + H2O <=> L-Glutamate + Ammonia (R00256, EC 3.5.1.2, 6.3.5.5). Catalysed by glutaminase: glsA (DO78_2239); carbamoyl-phosphate synthase large subunit: carB; carbamoyl-phosphate synthase small subunit: carA; phosphoribosylformylglycinamidine synthase subunit PurQ / glutaminase: purQ (DO78_759).
* Urea => Ammonia + HCO3-. Urea + 2 H2O <=> HCO3- + 2 Ammonia (R13420, EC 3.5.1.5). Catalysed by urease subunit alpha: ureC (DO78_227), ureC (DO78_1253); urease subunit beta: ureB1 (DO78_226), ureB (DO78_1252); urease subunit gamma: ureA1 (DO78_224), ureA (DO78_1251).
* 2-Oxoglutarate => L-Glutamate. L-Aspartate + 2-Oxoglutarate <=> Oxaloacetate + L-Glutamate (R00355, EC 2.6.1.1). Catalysed by aspartate aminotransferase: DO78_1378.

The pathway described above: Arginine biosynthesis - Brucella abortus NCTC 10505
KEGG pathway babc00220
Class: Metabolism > Amino acid metabolism

Modules complete in this genome
* Ornithine biosynthesis, glutamate => ornithine (M00028)
* Arginine biosynthesis, ornithine => arginine (M00844)
